Path2Models BMID000000142802: Xylene degradation
Organism: Listeria monocytogenes SLCC5850
3 reactions and 3 genes.
The model assigns no subsystems; reactions are grouped by the KEGG pathway of their KEGG reaction, so a group may be only a fragment of its pathway. Arrows are two-way because the pipeline did not curate directions.

1. acetaldehyde:NAD+ oxidoreductase (CoA-acetylating), EC 1.2.1.10
   H(+) + NADH(2-) + acetyl-CoA(4-) <-> CoA + acetaldehyde + NAD(+)  (intracellular)
   Genes: LMOSLCC5850_1699

2. propanal:NAD+ oxidoreductase (CoA-acylating), EC 1.2.1.10, 1.2.1.27
   H(+) + NADH(2-) + propionyl-CoA(4-) <-> CoA + NAD(+) + propanal  (intracellular)
   Genes: LMOSLCC5850_1154

3. 2-Hydroxy-5-methyl-cis,cis-muconate 2-Oxo-5-methyl-cis-muconate isomerase, EC 5.3.2.-
   2-Hydroxy-5-methyl-cis,cis-muconate <-> 5-methyl-2-oxo-3-hexene-1,6-dioate  (intracellular)
   Genes: LMOSLCC5850_2568

Genes: LMOSLCC5850_1699, LMOSLCC5850_1154, LMOSLCC5850_2568